Flavonoid, isoflavonoid, and polyphenol metabolism in Bacillus cereus W
Subsystem of AGORA2 Bacillus cereus W, a genome-scale metabolic model of Bacillus cereus W, version 2.01. It holds 38 reactions and 24 genes.

- Anhalonidine + S-Adenosyl-L-methionine ⇌ S-Adenosyl-L-homocysteine + Anhalonine + proton in the cytosol. S-Adenosyl-L-methionine:Anhalonidine O-methyltransferase, encoded by BCW_RS21980 or WP_001984955.1.
- Aklanonic acid + S-Adenosyl-L-methionine ⇌ S-Adenosyl-L-homocysteine + Aklanonic acid methyl ester in the cytosol. S-adenosyl-L-methionine:aklanonate O-methyltransferase, encoded by WP_001984955.1 or BCW_RS21980.
- S-Adenosyl-L-methionine + zymosterol ⇌ S-Adenosyl-L-homocysteine + Fecosterol + proton in the cytosol. S-Adenosyl-L-methionine:zymosterol C-methyltransferase, encoded by BCW_RS10220 or WP_000679592.1.
- S-Adenosyl-L-methionine + Cycloartenol ⇌ 24-Methylenecycloartanol + S-Adenosyl-L-homocysteine + proton in the cytosol. S-Adenosyl-L-methionine: Cycloartenol Methyltransferase, encoded by WP_000679592.1 or BCW_RS10220.
- S-Adenosyl-L-methionine + Cathine ⇌ S-Adenosyl-L-homocysteine + proton + (+)-Pseudoephedrine in the cytosol. S-Adenosyl-L-methionine:D-cathine N-methyltransferase, encoded by BCW_RS21980 or WP_001984955.1.
- 4-Demethylpremithramycinone + S-Adenosyl-L-methionine ⇌ S-Adenosyl-L-homocysteine + proton + Premithramycinone in the cytosol. S-adenosyl-L-methionine:4-demethylpremithramycinone O-methyltransferase, encoded by BCW_RS21980 or WP_001984955.1.
- S-Adenosyl-L-methionine + Hydroxyspirilloxanthin ⇌ S-Adenosyl-L-homocysteine + proton + Spirilloxanthin in the cytosol. S-adenosyl-L-methionine:demethylspheroidene O-methyltransferase, encoded by BCW_RS21980 or WP_001984955.1.
- 3,4-Dehydrorhodopin + S-Adenosyl-L-methionine ⇌ S-Adenosyl-L-homocysteine + Anhydrorhodovibrin + proton in the cytosol. S-adenosyl-L-methionine:demethylspheroidene O-methyltransferase, encoded by WP_001984955.1 or BCW_RS21980.
- S-Adenosyl-L-methionine + Demethylspheroidene ⇌ S-Adenosyl-L-homocysteine + proton + Spheroidene in the cytosol. S-adenosyl-L-methionine:demethylspheroidene O-methyltransferase, encoded by BCW_RS21980 or WP_001984955.1.
- 3,4-Dihydrorhodovibrin + S-Adenosyl-L-methionine ⇌ S-Adenosyl-L-homocysteine + proton + 3,4,3,4-Tetrahydrospirilloxanthin in the cytosol. S-adenosyl-L-methionine:demethylspheroidene O-methyltransferase, encoded by BCW_RS21980 or WP_001984955.1.
- S-Adenosyl-L-methionine + Rhodopin ⇌ 3,4-Dihydroanhydrorhodovibrin + S-Adenosyl-L-homocysteine + proton in the cytosol. S-adenosyl-L-methionine:demethylspheroidene O-methyltransferase, encoded by WP_001984955.1 or BCW_RS21980.
- S-Adenosyl-L-methionine + Floramultine ⇌ S-Adenosyl-L-homocysteine + proton + Kreysigine in the cytosol. S-Adenosyl-L-methionine: Floramultine O-methyltransferase, encoded by WP_001984955.1 or BCW_RS21980.
- 2-Hexaprenyl-6-methoxy-1,4-benzoquinone + S-Adenosyl-L-methionine ⇌ 2-Hexaprenyl-3-methyl-6-methoxy-1,4-benzoquinone + S-Adenosyl-L-homocysteine + proton in the cytosol. S-Adenosyl-L-methionine: 2-Hexaprenyl-6-methoxy-1,4-benzoquinone methyltransferase, encoded by BCW_RS21980 or WP_001984955.1.
- 2-Hexaprenyl-6-hydroxyphenol + S-Adenosyl-L-methionine ⇌ 2-Hexaprenyl-6-methoxyphenol + S-Adenosyl-L-homocysteine + proton in the cytosol. S-Adenosyl-L-methionine: 2-Hexaprenyl-6-hydroxyphenol methyltransferase, encoded by WP_001984955.1 or BCW_RS21980.
- S-Adenosyl-L-methionine + Isoandrocymbine ⇌ S-Adenosyl-L-homocysteine + proton + O-Methylandrocymbine in the cytosol. S-Adenosyl-L-methionine:Isoandrocymbine O-methyltransferase, encoded by WP_001984955.1 or BCW_RS21980.
- S-Adenosyl-L-methionine + Juvenile hormone III acid ⇌ S-Adenosyl-L-homocysteine + Juvenile hormone III in the cytosol. S-adenosyl-L-methionine:juvenile hormone III acid O-methyltransferase, encoded by BCW_RS21980 or WP_001984955.1.
- 2-Methyl-6-phytylquinol + S-Adenosyl-L-methionine ⇌ 2,3-Dimethyl-5-phytylquinol + S-Adenosyl-L-homocysteine + proton in the cytosol. S-adenosyl-L-methionine:2-methyl-6-phytyl-1,4-benzoquinol C3-methyltransferase, encoded by BCW_RS21980 or WP_001984955.1.
- 16-Methoxy-2,3-dihydro-3-hydroxytabersonine + S-Adenosyl-L-methionine ⇌ S-Adenosyl-L-homocysteine + Deacetoxyvindoline + proton in the cytosol. S-adenosyl-L-methionine:16-methoxy-2,3-dihydro-3-hydroxytabersonine N-methyltransferase, encoded by WP_000851103.1 or BCW_RS08615.
- S-Adenosyl-L-methionine + Norephedrine ⇌ S-Adenosyl-L-homocysteine + Ephedrine + proton in the cytosol. S-Adenosyl-L-methionine:norephedrine N-methyltransferase, encoded by WP_001984955.1 or BCW_RS21980.
- S-Adenosyl-L-methionine + Nogalonic acid ⇌ S-Adenosyl-L-homocysteine + Nogalonic acid methyl ester in the cytosol. S-adenosyl-L-methionine:nogalonic-acid O-methyltransferase, encoded by WP_001984955.1 or BCW_RS21980.
- S-Adenosyl-L-methionine + Apigenin ⇌ Acacetin + S-Adenosyl-L-homocysteine + proton in the cytosol. S-Adenosyl-L-methionine:5,7,4-trihydroxyflavone 4-O-methyltransferase, encoded by BCW_RS18765.
- 2,7-Dihydroxy-4-methoxyisoflavanone ⇌ Formononetin + Water in the cytosol. 2,7-dihydroxy-4-methoxyisoflavanone hydro-lyase, encoded by WP_000811328.1.
- Deoxylimonate + Water ⇌ Deoxylimononic acid D-ring-lactone + proton in the cytosol. Deoxylimonate A-ring-lactonohydrolase, encoded by BCW_RS07045 or BCW_RS05940.
- gamma-Coniceine + Nicotinamide adenine dinucleotide phosphate - reduced ⇌ Coniine + Nicotinamide adenine dinucleotide phosphate in the cytosol. Gamma-Coniceine reductase, encoded by WP_000259550.1.
- Caffeoyl-CoA + Pelargonidin 3,5-di-beta-D-glucoside ⇌ Coenzyme A + proton + Pelargonidin 3-glucoside 5-caffeoylglucoside in the cytosol. hydroxycinnamoyl-CoA:anthocyanidin 3,5-diglucoside 5-O-glucoside-6-O-hydroxycinnamoyltransferase, encoded by BCW_RS23115.
- Caffeoyl-CoA + Delphinidin 3,5-diglucoside ⇌ Coenzyme A + Delphinidin 3-glucoside 5-caffoyl-glucoside + proton in the cytosol. hydroxycinnamoyl-CoA:anthocyanidin 3,5-diglucoside 5-O-glucoside-6-O-hydroxycinnamoyltransferase, encoded by BCW_RS23115.
- 4-coumaroyl-CoA(4-) + Pelargonidin 3,5-di-beta-D-glucoside ⇌ Pelargonidin 3-O-beta-D-glucoside 5-O-(6-coumaroyl-beta-D-glucoside) + Coenzyme A in the cytosol. hydroxycinnamoyl-CoA:anthocyanidin 3,5-diglucoside 5-O-glucoside-6-O-hydroxycinnamoyltransferase, encoded by BCW_RS23115.
- 4-coumaroyl-CoA(4-) + Delphinidin 3,5-diglucoside ⇌ Delphinidin 3-O-beta-D-glucoside 5-O-(6-coumaroyl-beta-D-glucoside) + Coenzyme A in the cytosol. hydroxycinnamoyl-CoA:anthocyanidin 3,5-diglucoside 5-O-glucoside-6-O-hydroxycinnamoyltransferase, encoded by BCW_RS23115.
- Caffeoyl-CoA + Cyanin ⇌ Cyanidin 3-glucoside 5-caffeoylglucoside + Coenzyme A + proton in the cytosol. hydroxycinnamoyl-CoA:anthocyanidin 3,5-diglucoside 5-O-glucoside-6-O-hydroxycinnamoyltransferase, encoded by BCW_RS23115.
- 4-coumaroyl-CoA(4-) + Cyanin ⇌ Cyanidin 3-O-beta-D-glucoside 5-O-(6-coumaroyl-beta-D-glucoside) + Coenzyme A in the cytosol. hydroxycinnamoyl-CoA:anthocyanidin 3,5-diglucoside 5-O-glucoside-6-O-hydroxycinnamoyltransferase, encoded by BCW_RS23115.
- 2-Hydroxy-2,3-dihydrogenistein ⇌ Genistein + Water in the cytosol. 2-hydroxy-2,3-dihydrogenistein hydro-lyase (genistein-forming), encoded by WP_000811328.1.
- Kievitone hydrate ⇌ Water + Kievitone in the cytosol. Kievitone-hydrate hydro-lyase, encoded by BCW_RS11655.
- Nicotinamide adenine dinucleotide + (R)-Mandelate ⇌ Benzoylformate + proton + Nicotinamide adenine dinucleotide - reduced in the cytosol. (R)-mandelate:NAD+ 2-oxidoreductase, encoded by BCW_RS10750 or WP_038357156.1.
- Water + Nicotinamide adenine dinucleotide + (R)-(+)-Citronellal ⇌ Citronellate + 2 proton + Nicotinamide adenine dinucleotide - reduced in the cytosol. (R)-(+)-Citronellal:NAD+ Oxidoreductase, encoded by BCW_RS10750 or WP_038357156.1.
- Water + Nicotinamide adenine dinucleotide + (S)-3,7-Dimethyloct-6-enal ⇌ Citronellate + 2 proton + Nicotinamide adenine dinucleotide - reduced in the cytosol. (S)-(-)-Citronellal:NAD+ Oxidoreductase, encoded by WP_038357156.1 or BCW_RS10750.
- 2,7,4-Trihydroxyisoflavanone ⇌ Daidzein + Water in the cytosol. 2,7,4-trihydroxyisoflavanone hydro-lyase (daidzein-forming), encoded by WP_000811328.1.
- Violaxanthin ⇌ Neoxanthin in the cytosol. violaxanthin-neoxanthin isomerase (epoxide-opening), encoded by BCW_RS09050 or WP_000797135.1 or WP_001982605.1 or WP_003289268.1 or WP_001166466.1 or WP_000703114.1 or WP_001035786.1 or WP_001099556.1 or WP_000152731.1.
- 9-cis-Neoxanthin ⇌ 9-cis-Violaxanthin in the cytosol. violaxanthin-neoxanthin isomerase (epoxide-opening), encoded by WP_001099556.1 or WP_000152731.1 or WP_001035786.1 or BCW_RS09050 or WP_000797135.1 or WP_001982605.1 or WP_000703114.1 or WP_001166466.1 or WP_003289268.1.

Genes: BCW_RS21980, WP_001984955.1, BCW_RS10220, WP_000679592.1, WP_000811328.1, BCW_RS07045, BCW_RS05940, WP_000259550.1, BCW_RS23115, BCW_RS11655, WP_000851103.1, BCW_RS08615, BCW_RS10750, WP_038357156.1, BCW_RS18765, BCW_RS09050, WP_000797135.1, WP_001982605.1, WP_003289268.1, WP_001166466.1, WP_000703114.1, WP_001035786.1, WP_001099556.1, WP_000152731.1